Cysteine and methionine metabolism in Aeromicrobium marinum DSM 15272
Subsystem of 585531.7 (emmamglass/ProbioticsAndWomensHealth), a genome-scale metabolic model of Aeromicrobium marinum DSM 15272. It holds 21 reactions and 31 genes.
The model file names no subsystems; reactions are grouped by the subsystem or pathway that their identifiers have in BiGG, VMH, KEGG or MetaCyc, so a group may be only a fragment of its pathway.
The model names genes by KEGG entries, such as aeb:C6I20_12495. These are probably homologs, not this organism's own genes.

- D-Cysteine + H2O -> H2S + NH3 + Pyruvate + H+ in the cytosol. D-Cysteine Desulfhydrase (EC 4.4.1.15), encoded by aeb:C6I20_12495.
- Mercaptopyruvate + Sulfite <-> Pyruvate + H2S2O3 in the cytosol. 3-Mercaptopyruvate:cyanide sulfurtransferase (EC 2.8.1.2), encoded by rop:ROP_30000 or aer:AERYTH_14280 or bri:FDF13_08965.
- H2S2O3 + O-Acetyl-L-serine <-> S-sulfocysteine + Acetate + H+ in the cytosol. O3-Acetyl-L-serine acetate-lyase (adding hydrogen sulfide) (EC 2.5.1.47, 2.5.1.48), encoded by atw:C0099_06345.
- H2S + O-Acetyl-L-serine -> Acetate + L-Cysteine in the cytosol. Cysteine Synthase (EC 2.5.1.47, 2.5.1.65), encoded by pfla:Pflav_073950 or aer:AERYTH_03195.
- O2 + L-Cysteine <-> 3-Sulfinoalanine + H+ in the cytosol. Cysteine Dioxygenase (EC 1.13.11.20), encoded by msd:MYSTI_00948.
- O-Acetyl-L-homoserine + L-Cysteine -> Acetate + H+ + Cystathionine in the cytosol. O-Acetyl-L-Homoserine Succinate-Lyase (Adding Cysteine) (EC 2.5.1.48), encoded by aeb:C6I20_04740 or aer:AERYTH_10145.
- L-Cysteine + O-Succinyl-L-homoserine -> (2R)-2-azaniumyl-4-{[(2R)-2-azaniumyl-2-carboxylatoethyl]sulfanyl}butanoate + Succinate + H+ in the cytosol. O-Succinylhomoserine (Thiol)-Lyase (EC 2.5.1.48, 4.2.99.9), encoded by aeb:C6I20_04740 or aer:AERYTH_10145.
- H2S + O-Acetyl-L-homoserine -> Acetate + Homocysteine in the cytosol. O-Acetyl-L-Homoserine:Hydrogen Sulfide S-(3-Amino-3-Carboxypropyl)Transferase (EC 2.5.1.49, 4.2.99.10), encoded by aez:C3E78_17535.
- Homocysteine + 5-Methyltetrahydrofolate <-> L-Methionine + Tetrahydrofolate in the cytosol. 5-Methyltetrahydrofolate:L-homocysteine S-methyltransferase (EC 2.1.1.13), encoded by aez:C3E78_09255 or daa:AKL17_2636.
- H2O + ATP + L-Methionine -> Phosphate + PPi + S-Adenosyl-L-methionine + H+ in the cytosol. Methionine Adenosyltransferase (EC 2.5.1.6), encoded by aez:C3E78_10175.
- DNA cytosine + S-Adenosyl-L-methionine <-> DNA 5-methylcytosine + S-Adenosyl-homocysteine + H+ in the cytosol. DNA (cytosine-5-)-methyltransferase (EC 2.1.1.37), encoded by lmoi:VV02_02165 or mani:DP067_03585 or dsw:QR90_05065 or sgq:SGLAD_v1c04160 or amij:EQM06_00700.
- H2O + S-Adenosyl-homocysteine <-> Homocysteine + Adenosine in the cytosol. ADENOSYLHOMOCYSTEINASE-RXN (EC 3.3.1.1), encoded by aef:GEV26_12865.
- Homocysteine + 5-Methyltetrahydropteroyltri-L-glutamate -> L-Methionine + Tetrahydropteroyltri-L-glutamate in the cytosol. 5-Methyltetrahydropteroyltriglutamate---Homocysteine S-Methyltransferase (EC 2.1.1.14), encoded by gry:D7I44_01340.
- methylthioribose-1-phosphate + Adenine -> Phosphate + 5-Methylthioadenosine in the cytosol. S-Methyl-5'-Thioadenosine:Phosphate S-Methyl-5-Thio-Alpha-D-Ribosyl-Transferase (EC 2.4.2.28), encoded by tmr:Tmar_1098 or aeb:C6I20_16495 or thef:E1B22_09150.
- Putrescine + S-Adenosylmethioninamine <-> 5-Methylthioadenosine + Spermidine + H+ in the cytosol. Putrescine Aminopropyltransferase (EC 2.5.1.16), encoded by mrm:A7982_06751 or req:REQ_28840 or rot:FIV09_06885 or aql:BXU06_11640.
- Spermine + H+ + 5-Methylthioadenosine <-> Spermidine + S-Adenosylmethioninamine in the cytosol. S-Adenosylmethioninamine:Spermidine 3-Aminopropyltransferase (EC 2.5.1.16, 2.5.1.22), encoded by mrm:A7982_06751 or req:REQ_28840 or rot:FIV09_06885 or aql:BXU06_11640.
- Acetyl-CoA + L-Serine <-> CoA + O-Acetyl-L-serine in the cytosol. Serine Acetyltransferase (EC 2.3.1.30), encoded by fam:OYT1_ch1086.
- (2R)-3-Sulfolactate + NAD <-> 3-Sulfopyruvate + NADH + H+ in the cytosol. (R)-2-hydroxyacid:NAD+ oxidoreductase (EC 1.1.1.272, 1.1.1.337), encoded by aez:C3E78_14285.
- Succinyl-CoA + L-Homoserine -> CoA + O-Succinyl-L-homoserine in the cytosol. Homoserine O-Succinyltransferase (EC 2.3.1.46), encoded by aer:AERYTH_00270.
- O-Succinyl-L-homoserine + H2O -> 2-Oxobutyrate + NH3 + Succinate + H+ in the cytosol. METBALT-RXN (EC 2.5.1.48, 4.3.1.-), encoded by aeb:C6I20_04740 or aer:AERYTH_10145.
- Acetyl-CoA + L-Homoserine -> CoA + O-Acetyl-L-homoserine in the cytosol. Acetyl-CoA:L-homoserine O-acetyltransferase (EC 2.3.1.31), encoded by aer:AERYTH_00270.

Genes: msd:MYSTI_00948, lmoi:VV02_02165, mani:DP067_03585, dsw:QR90_05065, sgq:SGLAD_v1c04160, amij:EQM06_00700, aeb:C6I20_04740, aer:AERYTH_10145, mrm:A7982_06751, req:REQ_28840, rot:FIV09_06885, aql:BXU06_11640, aeb:C6I20_12495, aez:C3E78_10175, rop:ROP_30000, aer:AERYTH_14280, bri:FDF13_08965, aez:C3E78_09255, daa:AKL17_2636, aef:GEV26_12865, tmr:Tmar_1098, aeb:C6I20_16495, thef:E1B22_09150, gry:D7I44_01340, pfla:Pflav_073950, aer:AERYTH_03195, atw:C0099_06345, fam:OYT1_ch1086, aez:C3E78_14285, aez:C3E78_17535, aer:AERYTH_00270